One subsystem of Staphylococcus_aureus (RamanLab/Metabolic-Modelling-of-the-ISS-Microbiome), a genome-scale metabolic model of Staphylococcus aureus: 6 reactions and 15 genes.
The model file names no subsystems; reactions are grouped by the subsystem or pathway that their identifiers have in BiGG, VMH, KEGG or MetaCyc, so a group may be only a fragment of its pathway.

reaction | equation | compartment | EC | gene rule | PMID
nickel transport via ABC system | H2O [cytosol] + ATP [cytosol] + Ni2+ [extracellular space] → ADP [cytosol] + Phosphate [cytosol] + H+ [cytosol] + Ni2+ [cytosol] | several | 3.6.3.24 | SAOUHSC_03033 | -
phosphate-transporting ATPase | H2O [cytosol] + ATP [cytosol] + Phosphate [extracellular space] ⇌ ADP [cytosol] + 2 Phosphate [cytosol] + H+ [cytosol] | several | 3.6.3.27, 7.3.2.1 | SAOUHSC_01388 | -
ferrichrome transport via ABC system | H2O [cytosol] + ATP [cytosol] + Ferrichrome [extracellular space] → ADP [cytosol] + Phosphate [cytosol] + H+ [cytosol] + Ferrichrome [cytosol] | several | - | (SAOUHSC_00748 and SAOUHSC_00749 and SAOUHSC_00746 and SAOUHSC_00747) or SAOUHSC_00654 or (SAOUHSC_02427 and SAOUHSC_02428) or (SAOUHSC_00976 and SAOUHSC_02430) | -
Mg2+-importing ATPase | H2O [cytosol] + ATP [cytosol] + Mg [extracellular space] → ADP [cytosol] + Phosphate [cytosol] + H+ [cytosol] + Mg [cytosol] | several | 3.6.3.2 | - | -
K(+)-importing ATPase | H2O [cytosol] + ATP [cytosol] + K+ [extracellular space] → ADP [cytosol] + Phosphate [cytosol] + H+ [cytosol] + K+ [cytosol] | several | 3.6.3.10, 3.6.3.12 | SAOUHSC_02311 or SAOUHSC_02312 or SAOUHSC_02310 | -
Mercury (Hg+2) ABC transporter | H2O [cytosol] + ATP [cytosol] + Hg2+ [cytosol] → ADP [cytosol] + Phosphate [cytosol] + H+ [cytosol] + Hg2+ [extracellular space] | several | - | SAOUHSC_02873 | -

Genes: SAOUHSC_03033, SAOUHSC_01388, SAOUHSC_00748, SAOUHSC_00749, SAOUHSC_00746, SAOUHSC_00747, SAOUHSC_00654, SAOUHSC_02427, SAOUHSC_02428, SAOUHSC_00976, SAOUHSC_02430, SAOUHSC_02311, SAOUHSC_02312, SAOUHSC_02310, SAOUHSC_02873

Subsystem: Inorganic Ion Transport and Metabolism